One subsystem of Chlamydomonas_reinhardtii_SEED_model (dengxiao01/model_contorl), a genome-scale metabolic model of Chlamydomonas reinhardtii: 8 reactions and 7 genes.
The model file names no subsystems; reactions are grouped by the subsystem or pathway that their identifiers have in BiGG, VMH, KEGG or MetaCyc, so a group may be only a fragment of its pathway.

reaction | equation | compartment | EC | gene rule | PMID
3-Isopropylmalate hydro-lyase | 3-Isopropylmalate <-> H2O + 2-Isopropylmaleate | stroma_0 | 4.2.1.33 | Cre01.g004500.t1.2 or Cre06.g252650.t1.2 | -
2-Isopropylmalate hydro-lyase | 2-Isopropylmalate <-> H2O + 2-Isopropylmaleate | stroma_0 | 4.2.1.33 | Cre01.g004500.t1.2 or Cre06.g252650.t1.2 | -
3-Isopropylmalate:NAD+ oxidoreductase | NAD + 3-Isopropylmalate <-> NADH + H+ + 2-isopropyl-3-oxosuccinate | stroma_0 | 1.1.1.85 | Cre07.g325400.t1.2 | -
2-Oxo-4-methyl-3-carboxypentanoate decarboxylation | H+ + 2-isopropyl-3-oxosuccinate -> CO2 + 4MOP | stroma_0 | - | unknown gene | -
pyruvate 2 oxobutanoate acetaldehydetransferase decarboxylating d0 | Pyruvate + H+ + 2-Oxobutyrate -> CO2 + 2-Aceto-2-hydroxybutanoate | stroma_0 | 2.2.1.6 | Cre09.g386758.t1.1 or Cre01.g055453.t1.1 | -
pyruvate pyruvate acetaldehydetransferase decarboxylating d0 | 2 Pyruvate + H+ -> CO2 + (2S)-2-hydroxy-2-methyl-3-oxobutanoate | stroma_0 | 2.2.1.6, 4.1.3.18 | Cre09.g386758.t1.1 or Cre01.g055453.t1.1 | -
2 3 Dihydroxy 3 methylvalerate dehydratase d0 | 2,3-Dihydroxy-3-methylvalerate -> H2O + 3MOP | stroma_0 | 4.2.1.9 | Cre03.g206600.t1.2 | -
3 carboxy 3 hydroxy 4 methylpentanoate 3 methyl 2 oxobutanoate lyase CoA acetylating d0 | H2O + Acetyl-CoA + 3-Methyl-2-oxobutanoate -> CoA + H+ + 2-Isopropylmalate | stroma_0 | 2.3.3.13, 4.1.3.12 | Cre06.g258733.t2.1 | -

Genes: Cre01.g004500.t1.2, Cre06.g252650.t1.2, Cre07.g325400.t1.2, Cre09.g386758.t1.1, Cre01.g055453.t1.1, Cre03.g206600.t1.2, Cre06.g258733.t2.1

Subsystem: Valine, leucine and isoleucine biosynthesis